Fatty Acid Degradation in Escherichia coli B088
Subsystem of Escherichia_7 (cgj-tang/MAMBO_MCMC_run), a genome-scale metabolic model of Escherichia coli B088. It holds 5 reactions and 11 genes.
The model file names no subsystems; reactions are grouped by the subsystem or pathway that their identifiers have in BiGG, VMH, KEGG or MetaCyc, so a group may be only a fragment of its pathway.

- NAD + (S)-3-Hydroxybutyryl-CoA <-> NADH + H+ + Acetoacetyl-CoA in the cytosol_0. (S)-3-Hydroxybutanoyl-CoA:NAD+ oxidoreductase (EC 1.1.1.211, 1.1.1.35), encoded by (unknown gene and ((fig|550672.3.peg.2055) or (fig|550672.3.peg.3919))) or ((fig|550672.3.peg.2055) or (fig|550672.3.peg.3919)).
- 2 Acetyl-CoA <-> CoA + Acetoacetyl-CoA in the cytosol_0. Acetyl-CoA:acetyl-CoA C-acetyltransferase (EC 2.3.1.9), encoded by ((fig|550672.3.peg.3918) or (fig|550672.3.peg.2056)) or (fig|550672.3.peg.3062).
- NAD + 1-Alcohol <-> NADH + H+ + RCHO in the cytosol_0. primary_alcohol:NAD+ oxidoreductase (EC 1.1.1.1, 1.1.1.71), encoded by (fig|550672.3.peg.3951) or (fig|550672.3.peg.676) or (fig|550672.3.peg.4613) or (fig|550672.3.peg.2344) or (fig|550672.3.peg.3652) or (fig|550672.3.peg.343).
- (S)-3-Hydroxybutyryl-CoA <-> (R)-3-Hydroxybutanoyl-CoA in the cytosol_0. (S)-3-Hydroxybutanoyl-CoA 3-epimerase (EC 5.1.2.3), encoded by ((fig|550672.3.peg.3919) or (fig|550672.3.peg.2055)) or ((fig|550672.3.peg.3919) or (fig|550672.3.peg.2055)).
- (S)-3-Hydroxybutyryl-CoA <-> H2O + Crotonyl-CoA in the cytosol_0. (S)-3-Hydroxybutanoyl-CoA hydro-lyase (EC 4.2.1.-, 4.2.1.17, 4.2.1.55), encoded by (fig|550672.3.peg.2055) or (fig|550672.3.peg.3919).